A KEGG organism pathway
Organism: Sulfurospirillum multivorans (Prokaryotes > Bacteria > Campylobacterota > Sulfurospirillum)
Derived from the reference map by orthology, which does not show that the pathway is active here.

## Reaction sequence 1
1) Glycerone phosphate <=> D-Glyceraldehyde 3-phosphate. D-Glyceraldehyde 3-phosphate <=> Glycerone phosphate (R01015, EC 5.3.1.1). Catalysed by triosephosphate isomerase (TIM): tpiA (SMUL_0579).
2) D-Glyceraldehyde 3-phosphate <=> 3-Phospho-D-glyceroyl phosphate. D-Glyceraldehyde 3-phosphate + Orthophosphate + NAD+ <=> 3-Phospho-D-glyceroyl phosphate + NADH + H+ (R01061, EC 1.2.1.12). Catalysed by glyceraldehyde 3-phosphate dehydrogenase (phosphorylating): gapA (SMUL_0577).
3) 3-Phospho-D-glyceroyl phosphate <=> 3-Phospho-D-glycerate. ATP + 3-Phospho-D-glycerate <=> ADP + 3-Phospho-D-glyceroyl phosphate (R01512, EC 2.7.2.3). Catalysed by phosphoglycerate kinase: pgk (SMUL_0578).
4) 3-Phospho-D-glycerate <=> 2-Phospho-D-glycerate. 2-Phospho-D-glycerate <=> 3-Phospho-D-glycerate (R01518, EC 5.4.2.12). Catalysed by 2,3-bisphosphoglycerate-independent phosphoglycerate mutase: SMUL_2529.
5) 2-Phospho-D-glycerate <=> Phosphoenolpyruvate. 2-Phospho-D-glycerate <=> Phosphoenolpyruvate + H2O (R00658, EC 4.2.1.11). Catalysed by enolase 1/2/3: eno (SMUL_3200).
6) Phosphoenolpyruvate => Pyruvate. ATP + Pyruvate <=> ADP + Phosphoenolpyruvate (R00200, EC 2.7.1.40). Catalysed by pyruvate kinase: pyk (SMUL_0673).

## Reaction sequence 2
1) D-Fructose 6-phosphate + D-Glyceraldehyde 3-phosphate <=> D-Erythrose 4-phosphate + D-Xylulose 5-phosphate (R01067, EC 2.2.1.1). Catalysed by transketolase: SMUL_2669.
2) D-Erythrose 4-phosphate + D-Fructose 6-phosphate <=> Sedoheptulose 7-phosphate + D-Glyceraldehyde 3-phosphate. Sedoheptulose 7-phosphate + D-Glyceraldehyde 3-phosphate <=> D-Erythrose 4-phosphate + D-Fructose 6-phosphate (R08575, EC 2.2.1.2). Catalysed by transaldolase: tal (SMUL_0285).
3) Sedoheptulose 7-phosphate + D-Glyceraldehyde 3-phosphate <=> D-Ribose 5-phosphate + D-Xylulose 5-phosphate (R01641, EC 2.2.1.1). Catalysed by transketolase: SMUL_2669.
4) D-Xylulose 5-phosphate <=> D-Ribulose 5-phosphate. D-Ribulose 5-phosphate <=> D-Xylulose 5-phosphate (R01529, EC 5.1.3.1). Catalysed by ribulose-phosphate 3-epimerase: rpe (SMUL_2245).
5) D-Ribulose 5-phosphate <=> D-Ribose 5-phosphate. D-Ribose 5-phosphate <=> D-Ribulose 5-phosphate (R01056, EC 5.3.1.6). Catalysed by ribose 5-phosphate isomerase B: rpiB (SMUL_1058).

## Reaction sequence 3
1) Oxaloacetate + Acetyl-CoA <=> Citrate. Citrate + CoA <=> Acetyl-CoA + H2O + Oxaloacetate (R00351, EC 2.3.3.1, 2.3.3.5). Catalysed by citrate synthase: cisY (SMUL_3197); 2-methylcitrate synthase: SMUL_2197.
2) Citrate => Isocitrate. Citrate <=> cis-Aconitate + H2O (R01325, EC 4.2.1.3). Catalysed by aconitate hydratase 2 / 2-methylisocitrate dehydratase: acnB (SMUL_1600). Then: Isocitrate <=> cis-Aconitate + H2O (R01900, EC 4.2.1.3). Catalysed by aconitate hydratase 2 / 2-methylisocitrate dehydratase: acnB. Alternatively: Citrate <=> Isocitrate (R01324, EC 4.2.1.3). Catalysed by aconitate hydratase 2 / 2-methylisocitrate dehydratase: acnB.
3) Isocitrate => 2-Oxoglutarate. Isocitrate + NADP+ <=> Oxalosuccinate + NADPH + H+ (R01899, EC 1.1.1.42). Catalysed by isocitrate dehydrogenase: icd (SMUL_1442). Then: Oxalosuccinate <=> 2-Oxoglutarate + CO2 (R00268, EC 1.1.1.42). Catalysed by isocitrate dehydrogenase: icd. Alternatively: Isocitrate + NADP+ <=> 2-Oxoglutarate + CO2 + NADPH + H+ (R00267, EC 1.1.1.42). Catalysed by isocitrate dehydrogenase: icd.

## Reaction sequence 4
1) L-Serine => O-Acetyl-L-serine. L-Serine + Acetyl-CoA <=> O-Acetyl-L-serine + CoA (R00586, EC 2.3.1.30). Catalysed by serine O-acetyltransferase: SMUL_1655.
2) O-Acetyl-L-serine + Hydrogen sulfide => L-Cysteine. O-Acetyl-L-serine + Hydrogen sulfide <=> L-Cysteine + Acetate (R00897, EC 2.5.1.47). Catalysed by cysteine synthase: cysK (SMUL_1912).

## Reaction sequence 5
1) Acetyl-CoA <=> Acetyl phosphate. Acetyl-CoA + Orthophosphate <=> CoA + Acetyl phosphate (R00230, EC 2.3.1.8). Catalysed by phosphate acetyltransferase: pta (SMUL_1483).
2) Acetyl phosphate <=> Acetate. ATP + Acetate <=> ADP + Acetyl phosphate (R00315, EC 2.7.2.1). Catalysed by acetate kinase: ackA (SMUL_1484).

## Reaction sequence 6 (genes listed for only part of it)
1) Acetyl-CoA <=> Pyruvate. 2 Reduced ferredoxin + Acetyl-CoA + CO2 + 2 H+ <=> 2 Oxidized ferredoxin + Pyruvate + CoA (R01196, EC 1.2.7.1, 1.2.7.11). Catalysed by 2-oxoglutarate/2-oxoacid ferredoxin oxidoreductase subunit alpha: oorA (SMUL_1453); 2-oxoglutarate/2-oxoacid ferredoxin oxidoreductase subunit beta: oorB (SMUL_1454); pyruvate-ferredoxin/flavodoxin oxidoreductase: por (SMUL_2630). Alternatively: Pyruvate + CoA + Oxidized flavodoxin <=> Acetyl-CoA + CO2 + Reduced flavodoxin (R10866, EC 1.2.8.1). Catalysed by pyruvate-ferredoxin/flavodoxin oxidoreductase: por.
2) Pyruvate => Phosphoenolpyruvate. ATP + Pyruvate + H2O <=> AMP + Phosphoenolpyruvate + Orthophosphate (R00199, EC 2.7.9.2). Catalysed by pyruvate, water dikinase: ppsA (SMUL_1602).
3) Phosphoenolpyruvate => Oxaloacetate. Reaction R00345. No gene is listed for this step.
- Alternative to steps 2-3: Pyruvate => Oxaloacetate. ATP + Pyruvate + HCO3- <=> ADP + Orthophosphate + Oxaloacetate (R00344, EC 6.4.1.1). Catalysed by pyruvate carboxylase subunit A: SMUL_2577; pyruvate carboxylase subunit B: SMUL_0789.
4) Oxaloacetate <=> (S)-Malate. (S)-Malate + NAD+ <=> Oxaloacetate + NADH + H+ (R00342, EC 1.1.1.37). Catalysed by malate dehydrogenase: mdh1 (SMUL_0065), mdh2 (SMUL_1443).
5) (S)-Malate <=> Fumarate. (S)-Malate <=> Fumarate + H2O (R01082, EC 4.2.1.2). Catalysed by fumarate hydratase subunit alpha: SMUL_1680; fumarate hydratase subunit beta: SMUL_1679; fumarate hydratase, class II: fumC (SMUL_1459).
6) Fumarate <=> Succinate. Quinone + Succinate <=> Hydroquinone + Fumarate (R02164, EC 1.3.5.1). Catalysed by succinate dehydrogenase cytochrome b subunit: SMUL_1335.
7) Succinate <=> Succinyl-CoA. ATP + Succinate + CoA <=> ADP + Orthophosphate + Succinyl-CoA (R00405, EC 6.2.1.5). Catalysed by succinyl-CoA synthetase alpha subunit: sucD (SMUL_1451); succinyl-CoA synthetase beta subunit: sucC (SMUL_1450).
8) Succinyl-CoA <=> 2-Oxoglutarate. 2 Reduced ferredoxin + Succinyl-CoA + CO2 + 2 H+ <=> 2 Oxidized ferredoxin + 2-Oxoglutarate + CoA (R01197, EC 1.2.7.11, 1.2.7.3). Catalysed by 2-oxoglutarate/2-oxoacid ferredoxin oxidoreductase subunit alpha: oorA; 2-oxoglutarate/2-oxoacid ferredoxin oxidoreductase subunit beta: oorB; 2-oxoglutarate ferredoxin oxidoreductase subunit delta: oorD (SMUL_1452); 2-oxoglutarate ferredoxin oxidoreductase subunit gamma: SMUL_1455.
9) 2-Oxoglutarate <=> Isocitrate. Reaction R00267 (icd), as in step 3 of reaction sequence 3.
10) Isocitrate => cis-Aconitate. Reaction R01900 (acnB), as in step 2 of reaction sequence 3.
11) cis-Aconitate => Citrate. Reaction R01325 (acnB), as in step 2 of reaction sequence 3.
12) Citrate => (3S)-Citryl-CoA. Reaction R01322. No gene is listed for this step.
13) (3S)-Citryl-CoA => Oxaloacetate + Acetyl-CoA. Reaction R00354. No gene is listed for this step.
- Alternative to steps 12-13: Citrate <=> Acetyl-CoA. ATP + Citrate + CoA <=> ADP + Orthophosphate + Acetyl-CoA + Oxaloacetate (R00352, EC 2.3.3.8). Catalysed by ATP-citrate lyase alpha-subunit: aclB (SMUL_0067); ATP-citrate lyase beta-subunit: aclA (SMUL_0066).

## Reaction sequence 7 (genes listed for only part of it)
1) CO2 + D-Ribulose 1,5-bisphosphate => 3-Phospho-D-glycerate. Reaction R00024. No gene is listed for this step.
2) 3-Phospho-D-glycerate <=> 3-Phospho-D-glyceroyl phosphate. Reaction R01512 (pgk), as in step 3 of reaction sequence 1.
3) 3-Phospho-D-glyceroyl phosphate <=> D-Glyceraldehyde 3-phosphate. Reaction R01061 (gapA), as in step 2 of reaction sequence 1.
4) D-Glyceraldehyde 3-phosphate <=> Glycerone phosphate. Reaction R01015 (tpiA), as in step 1 of reaction sequence 1.
5) D-Glyceraldehyde 3-phosphate + Glycerone phosphate <=> D-Fructose 1,6-bisphosphate. D-Fructose 1,6-bisphosphate <=> Glycerone phosphate + D-Glyceraldehyde 3-phosphate (R01068, EC 4.1.2.13). Catalysed by fructose-bisphosphate aldolase, class II: fba (SMUL_1920).
6) D-Fructose 1,6-bisphosphate => D-Fructose 6-phosphate. D-Fructose 1,6-bisphosphate + H2O <=> D-Fructose 6-phosphate + Orthophosphate (R00762, EC 3.1.3.11). Catalysed by fructose-1,6-bisphosphatase I: fbp (SMUL_0881).
7) D-Fructose 6-phosphate + D-Glyceraldehyde 3-phosphate <=> D-Erythrose 4-phosphate + D-Xylulose 5-phosphate. Reaction R01067 (SMUL_2669), as in step 1 of reaction sequence 2.
8) D-Erythrose 4-phosphate + Glycerone phosphate => Sedoheptulose 1,7-bisphosphate. Sedoheptulose 1,7-bisphosphate <=> Glycerone phosphate + D-Erythrose 4-phosphate (R01829, EC 4.1.2.13). Catalysed by fructose-bisphosphate aldolase, class II: fba.
9) From the product of step 7: D-Erythrose 4-phosphate + D-Fructose 6-phosphate <=> Sedoheptulose 7-phosphate + D-Glyceraldehyde 3-phosphate. Reaction R08575 (tal), as in step 2 of reaction sequence 2.
10) From the product of step 8: Sedoheptulose 1,7-bisphosphate => Sedoheptulose 7-phosphate. Reaction R01845. No gene is listed for this step.
11) Sedoheptulose 7-phosphate + D-Glyceraldehyde 3-phosphate <=> D-Ribose 5-phosphate + D-Xylulose 5-phosphate. Reaction R01641 (SMUL_2669), as in step 3 of reaction sequence 2.
12) D-Ribose 5-phosphate <=> D-Ribulose 5-phosphate. Reaction R01056 (rpiB), as in step 5 of reaction sequence 2.
13) From the product of step 11: D-Xylulose 5-phosphate <=> D-Ribulose 5-phosphate. Reaction R01529 (rpe), as in step 4 of reaction sequence 2.
14) D-Ribulose 5-phosphate => D-Ribulose 1,5-bisphosphate. Reaction R01523. No gene is listed for this step.

## Reaction sequence 8 (genes listed for only part of it)
1) Oxaloacetate + Propanoyl-CoA <=> 2-Methylcitrate. 2-Methylcitrate + CoA <=> Propanoyl-CoA + Oxaloacetate + H2O (R00931, EC 2.3.3.5). Catalysed by 2-methylcitrate synthase: SMUL_2197.
2) 2-Methylcitrate => 2-Methyl-trans-aconitate. Reaction R11263. No gene is listed for this step.
3) 2-Methyl-trans-aconitate => (Z)-But-2-ene-1,2,3-tricarboxylate. Reaction R11264. No gene is listed for this step.
- Alternative to steps 2-3: 2-Methylcitrate => (Z)-But-2-ene-1,2,3-tricarboxylate. 2-Methylcitrate <=> (Z)-But-2-ene-1,2,3-tricarboxylate + H2O (R04424, EC 4.2.1.79). Catalysed by 2-methylcitrate dehydratase: SMUL_2198.
4) (Z)-But-2-ene-1,2,3-tricarboxylate <=> (2S,3R)-3-Hydroxybutane-1,2,3-tricarboxylate. (2S,3R)-3-Hydroxybutane-1,2,3-tricarboxylate <=> (Z)-But-2-ene-1,2,3-tricarboxylate + H2O (R04425, EC 4.2.1.99). Catalysed by aconitate hydratase 2 / 2-methylisocitrate dehydratase: acnB.
5) (2S,3R)-3-Hydroxybutane-1,2,3-tricarboxylate <=> Succinate. (2S,3R)-3-Hydroxybutane-1,2,3-tricarboxylate <=> Pyruvate + Succinate (R00409, EC 4.1.3.30). Catalysed by methylisocitrate lyase: SMUL_2196.
6) Succinate <=> Fumarate. Reaction R02164 (SMUL_1335), as in step 6 of reaction sequence 6.
7) Fumarate <=> (S)-Malate. Reaction R01082 (SMUL_1680, SMUL_1679, fumC), as in step 5 of reaction sequence 6.
8) (S)-Malate => Oxaloacetate. Reaction R00342 (mdh1, mdh2), as in step 4 of reaction sequence 6. Alternatively: (S)-Malate + Quinone <=> Oxaloacetate + Hydroquinone (R00361, EC 1.1.5.4). Catalysed by malate dehydrogenase (quinone): mqo (SMUL_0667).

## Reaction sequence 9 (genes listed for only part of it)
1) 3-Phospho-D-glycerate => 3-Phosphonooxypyruvate. 3-Phospho-D-glycerate + NAD+ <=> 3-Phosphonooxypyruvate + NADH + H+ (R01513, EC 1.1.1.95). Catalysed by D-3-phosphoglycerate dehydrogenase / 2-oxoglutarate reductase: serA (SMUL_0800).
2) 3-Phosphonooxypyruvate => O-Phospho-L-serine. Reaction R04173. No gene is listed for this step.
3) O-Phospho-L-serine => L-Serine. O-Phospho-L-serine + H2O <=> L-Serine + Orthophosphate (R00582, EC 3.1.3.3). Catalysed by phosphoserine phosphatase: serB (SMUL_0284).

## Further reactions
- Acetyl-CoA => Malonyl-CoA. ATP + Acetyl-CoA + HCO3- <=> ADP + Orthophosphate + Malonyl-CoA (R00742, EC 6.4.1.2). Catalysed by acetyl-CoA carboxylase, biotin carboxylase subunit: accC (SMUL_3161); acetyl-CoA carboxylase carboxyl transferase subunit alpha: SMUL_2525; acetyl-CoA carboxylase carboxyl transferase subunit beta: accD (SMUL_0704); acetyl-CoA carboxylase biotin carboxyl carrier protein: accB (SMUL_3162).
- alpha-D-Glucose 6-phosphate <=> D-Fructose 6-phosphate (R13199, EC 5.3.1.9). Catalysed by glucose-6-phosphate isomerase: pgi (SMUL_1418).
- Hydrogen peroxide => Oxygen. 2 Hydrogen peroxide <=> Oxygen + 2 H2O (R00009, EC 1.11.1.6). Catalysed by catalase: SMUL_3224.
- Glycine => L-Serine. 5,10-Methylenetetrahydrofolate + Glycine + H2O <=> Tetrahydrofolate + L-Serine (R00945, EC 2.1.2.1). Catalysed by glycine hydroxymethyltransferase: glyA1 (SMUL_0753), glyA2 (SMUL_1020).
- Acetate => Acetyl-CoA. ATP + Acetate + CoA <=> AMP + Diphosphate + Acetyl-CoA (R00235, EC 6.2.1.1). Catalysed by acetyl-CoA synthetase: acsA (SMUL_2211).
- CO2 <=> CO. CO + H2O + 2 Oxidized ferredoxin <=> CO2 + 2 Reduced ferredoxin + 2 H+ (R07157, EC 1.2.7.4). Catalysed by anaerobic carbon-monoxide dehydrogenase iron sulfur subunit: SMUL_1306.
- 10-Formyltetrahydrofolate => 5,10-Methenyltetrahydrofolate. 5,10-Methenyltetrahydrofolate + H2O <=> 10-Formyltetrahydrofolate + H+ (R01655, EC 3.5.4.9). Catalysed by methylenetetrahydrofolate dehydrogenase (NADP+) / methenyltetrahydrofolate cyclohydrolase: folD (SMUL_1061).
- 5,10-Methenyltetrahydrofolate => 5,10-Methylenetetrahydrofolate. 5,10-Methylenetetrahydrofolate + NADP+ <=> 5,10-Methenyltetrahydrofolate + NADPH (R01220, EC 1.5.1.5). Catalysed by methylenetetrahydrofolate dehydrogenase (NADP+) / methenyltetrahydrofolate cyclohydrolase: folD.
- Oxaloacetate => Phosphoenolpyruvate. ATP + Oxaloacetate <=> ADP + Phosphoenolpyruvate + CO2 (R00341, EC 4.1.1.49). Catalysed by phosphoenolpyruvate carboxykinase (ATP): pckA (SMUL_0791).
- (S)-Malate <=> Pyruvate + CO2. (S)-Malate + NADP+ <=> Pyruvate + CO2 + NADPH + H+ (R00216, EC 1.1.1.40). Catalysed by malate dehydrogenase (oxaloacetate-decarboxylating)(NADP+): maeB (SMUL_3158).
- D-Ribose 5-phosphate <=> 5-Phospho-alpha-D-ribose 1-diphosphate. ATP + D-Ribose 5-phosphate <=> AMP + 5-Phospho-alpha-D-ribose 1-diphosphate (R01049, EC 2.7.6.1). Catalysed by ribose-phosphate pyrophosphokinase: prs (SMUL_0392).
- L-Glutamate => L-threo-3-Methylaspartate. L-threo-3-Methylaspartate <=> L-Glutamate (R00262, EC 5.4.99.1). Catalysed by methylaspartate mutase sigma subunit: mamA (SMUL_1981); methylaspartate mutase epsilon subunit: glmE (SMUL_1980).
- (S)-Malate <=> Acetyl-CoA + Glyoxylate. (S)-Malate + CoA <=> Acetyl-CoA + H2O + Glyoxylate (R00472, EC 2.3.3.9). Catalysed by malate synthase: glcB (SMUL_0148).
- D-Glyceraldehyde => D-Glycerate. D-Glyceraldehyde + H2O + Oxidized ferredoxin <=> D-Glycerate + H+ + Reduced ferredoxin (R08571, EC 1.2.7.5). Catalysed by aldehyde:ferredoxin oxidoreductase: aor (SMUL_2394).
- alpha-D-Glucose 6-phosphate <=> beta-D-Fructose 6-phosphate (R02740, EC 5.3.1.9). Catalysed by glucose-6-phosphate isomerase: pgi.
- L-Serine => Ammonia + Pyruvate. L-Serine <=> Pyruvate + Ammonia (R00220, EC 4.3.1.17, 4.3.1.19). Catalysed by L-serine dehydratase: sdaA (SMUL_1112); threonine dehydratase: tdcB (SMUL_1610).
- Formate => CO2. Formate + NAD+ <=> H+ + CO2 + NADH (R00519, EC 1.17.1.9). Catalysed by formate dehydrogenase major subunit: fdhF (SMUL_0079), fdhA1 (SMUL_0970), fdhA2 (SMUL_2873), fdhA3 (SMUL_2901); formate dehydrogenase iron-sulfur subunit: fdhB1 (SMUL_0971), fdhB2 (SMUL_2872), fdhB3 (SMUL_2900); formate dehydrogenase subunit gamma: fdhI1 (SMUL_0972), fdhI2 (SMUL_2871), fdhI3 (SMUL_2899).

The pathway described above: Carbon metabolism - Sulfurospirillum multivorans
KEGG pathway smul01200
Class: Pathway map

## Modules complete in this genome
- Cysteine biosynthesis, serine => cysteine (M00021)
- Citrate cycle, first carbon oxidation, oxaloacetate => 2-oxoglutarate (M00010)
- Glycolysis, core module involving three-carbon compounds (M00002)
- PRPP biosynthesis, ribose-5P => PRPP (M00005)
- Pentose phosphate pathway, non-oxidative phase, fructose-6P => ribose-5P (M00007)
- Phosphate acetyltransferase-acetate kinase pathway, acetyl-CoA => acetate (M00579)
- Pyruvate oxidation, pyruvate => acetyl-CoA (M00307)
